One subsystem of Path2Models BMID000000140632, a genome-scale metabolic model of Prochlorococcus marinus (strain AS9601): 28 reactions and 23 genes.
The model assigns no subsystems; reactions are grouped by the KEGG pathway of their KEGG reaction, so a group may be only a fragment of its pathway. Arrows are two-way because the pipeline did not curate directions.

1. GDP-L-fucose:NADP+ 4-oxidoreductase (3,5-epimerizing), EC 1.1.1.271
   H(+) + GDP-4-dehydro-6-deoxy-alpha-D-mannose(2-) + NADPH ⇌ GDP-beta-L-fucose(2-) + NADP(+)  (intracellular)
   Genes: A9601_14001

2. UDP-N-acetylmuramate:NADP+ oxidoreductase, EC 1.1.1.158
   H(+) + UDP-N-acetyl-3-O-(1-carboxylatovinyl)-alpha-D-glucosamine + NADPH ⇌ NADP(+) + UDP-N-acetyl-alpha-D-muramate  (intracellular)
   Genes: A9601_00201

3. UDP-N-acetylmuramate:NADP+ oxidoreductase, EC 1.1.1.158
   H(+) + NADH(2-) + UDP-N-acetyl-3-O-(1-carboxylatovinyl)-alpha-D-glucosamine ⇌ UDP-N-acetyl-alpha-D-muramate + NAD(+)  (intracellular)
   Genes: A9601_00201

4. UDP-glucose:NAD+ 6-oxidoreductase, EC 1.1.1.22
   H2O + UDP-D-glucose(2-) + 2 NAD(+) ⇌ 3 H(+) + 2 NADH(2-) + UDP-alpha-D-glucuronate(3-)  (intracellular)
   Genes: A9601_13901

5. UDP-N-acetyl-2-amino-2-deoxy-alpha-D-glucuronate:NAD+ 3-oxidoreductase, EC 1.1.1.-, 1.1.1.335
   H(+) + NADH(2-) + UDP-2-acetamido-2-deoxy-alpha-D-ribo-hex-3-uluronate ⇌ UDP-N-2-acetamido-2-deoxy-alpha-D-glucuronate + NAD(+)  (intracellular)
   Genes: A9601_14101

6. UDP-glucuronate 4-epimerase, EC 5.1.3.6
   UDP-alpha-D-galacturonate ⇌ UDP-alpha-D-glucuronate(3-)  (intracellular)
   Genes: A9601_13971

7. GDP-mannose 4,6-hydro-lyase (GDP-4-dehydro-6-deoxy-D-mannose-forming), EC 4.2.1.47
   H2O + GDP-4-dehydro-6-deoxy-alpha-D-mannose(2-) ⇌ GDP-alpha-D-mannose  (intracellular)
   Genes: A9601_13991

8. GTP:alpha-D-mannose-1-phosphate guanylyltransferase, EC 2.7.7.13
   H(+) + GTP + alpha-D-mannose 1-phosphate(2-) ⇌ diphosphate(3-) + GDP-alpha-D-mannose  (intracellular)
   Genes: A9601_01691 or A9601_13981 or A9601_14401

9. GDP:D-mannose-1-phosphate guanylyltransferase, EC 2.7.7.22
   H(+) + GDP-alpha-D-mannose + phosphate ⇌ H(+) + GDP(2-) + alpha-D-mannose 1-phosphate(2-)  (intracellular)
   Genes: A9601_01691 or A9601_13981 or A9601_14401

10. CTP:alpha-D-glucose-1-phosphate cytidylyltransferase, EC 2.7.7.33
   H(+) + diphosphate(3-) + CDP-D-glucose(2-) ⇌ H(+) + CTP(3-) + alpha-D-glucose 1-phosphate(2-)  (intracellular)
   Genes: A9601_14071

11. CTP:N-acetylneuraminate cytidylyltransferase, EC 2.7.7.43
   H(+) + diphosphate(3-) + CMP-N-acetyl-beta-neuraminate ⇌ N-acetylneuraminate + CTP(3-)  (intracellular)
   Genes: A9601_13421

12. phosphoenolpyruvate:N-acetyl-D-mannosamine C-(1-carboxyvinyl)transferase (phosphate-hydrolysing, 2-carboxy-2-oxoethyl-forming), EC 2.5.1.56, 4.1.3.19
   H2O + N-acetyl-alpha-D-mannosamine + phosphoenolpyruvate ⇌ N-acetylneuraminate + phosphate  (intracellular)
   Genes: A9601_14241

13. CTP:N-glycoloylneuraminate cytidylyltransferase, EC 2.7.7.43
   H(+) + diphosphate(3-) + CMP-N-glycoloyl-beta-neuraminate(2-) ⇌ N-glycoloylneuraminate + CTP(3-)  (intracellular)
   Genes: A9601_13421

14. alpha-D-Glucose 1-phosphate 1,6-phosphomutase, EC 5.4.2.10, 5.4.2.2, 5.4.2.5, 5.4.2.6, 5.4.2.8
   alpha-D-glucose 6-phosphate(2-) ⇌ alpha-D-glucose 1-phosphate(2-)  (intracellular)
   Genes: A9601_00891

15. ATP:alpha-D-glucose-1-phosphate adenylyltransferase, EC 2.7.7.27
   H(+) + ATP + alpha-D-glucose 1-phosphate(2-) ⇌ diphosphate(3-) + ADP-D-glucose  (intracellular)
   Genes: A9601_08311

16. UTP:N-acetyl-alpha-D-glucosamine-1-phosphate uridylyltransferase, EC 2.7.7.23
   H(+) + diphosphate(3-) + UDP-N-acetyl-alpha-D-glucosamine(2-) ⇌ H(+) + UTP (3-) + N-acetyl-alpha-D-glucosamine 1-phosphate(2-)  (intracellular)
   Genes: A9601_06671

17. Acetyl-CoA:D-glucosamine-1-phosphate N-acetyltransferase, EC 2.3.1.157
   H(+) + CoA + N-acetyl-alpha-D-glucosamine 1-phosphate(2-) ⇌ acetyl-CoA(4-) + alpha-D-glucosamine 1-phosphate(1-)  (intracellular)
   Genes: A9601_06671

18. D-Glucosamine 1-phosphate 1,6-phosphomutase, EC 5.4.2.10, 5.4.2.2
   alpha-D-glucosamine 1-phosphate(1-) ⇌ 2-ammonio-2-deoxy-D-glucopyranose 6-phosphate(1-)  (intracellular)
   Genes: A9601_02631

19. L-glutamine:D-fructose-6-phosphate isomerase (deaminating), EC 2.6.1.16
   L-glutamine zwitterion + beta-D-fructofuranose 6-phosphate(2-) ⇌ 2-ammonio-2-deoxy-D-glucopyranose 6-phosphate(1-) + L-glutamate  (intracellular)
   Genes: A9601_18161

20. D-glucosamine-6-phosphate aminohydrolase (ketol isomerizing), EC 3.5.99.6
   H2O + 2-ammonio-2-deoxy-D-glucopyranose 6-phosphate(1-) ⇌ NH4(+) + beta-D-fructofuranose 6-phosphate(2-)  (intracellular)
   Genes: A9601_18161

21. alpha-D-Glucose 6-phosphate ketol-isomerase, EC 5.3.1.9
   beta-D-fructofuranose 6-phosphate(2-) ⇌ alpha-D-glucose 6-phosphate(2-)  (intracellular)
   Genes: A9601_09711

22. ATP:alpha-D-glucose 6-phosphotransferase, EC 2.7.1.1, 2.7.1.2
   H(+) + alpha-D-glucose 6-phosphate(2-) + ADP ⇌ ATP + alpha-D-glucose  (intracellular)
   Genes: A9601_06521

23. Polyphosphate:D-glucose 6-phosphotransferase, EC 2.7.1.63
   an oligophosphate + alpha-D-glucose ⇌ an oligophosphate + alpha-D-glucose 6-phosphate(2-)  (intracellular)
   Genes: A9601_06521

24. ATP:D-fructose 6-phosphotransferase, EC 2.7.1.1, 2.7.1.4
   H(+) + ADP + beta-D-fructofuranose 6-phosphate(2-) ⇌ beta-D-fructofuranose + ATP  (intracellular)
   Genes: A9601_18371

25. UDP-6-sulfo-6-deoxyglucose sulfohydrolase, EC 3.13.1.1
   H2O + UDP-alpha-D-6-sulfoquinovose ⇌ UDP-D-glucose(2-) + HSO(3)(-)  (intracellular)
   Genes: A9601_18741

26. UDP-glucose 4-epimerase, EC 5.1.3.2
   UDP-D-glucose(2-) ⇌ UDP-alpha-D-galactose  (intracellular)
   Genes: A9601_14271

27. Phosphoenolpyruvate:UDP-N-acetyl-D-glucosamine 1-carboxyvinyl-transferase, EC 2.5.1.7
   UDP-N-acetyl-alpha-D-glucosamine(2-) + phosphoenolpyruvate ⇌ UDP-N-acetyl-3-O-(1-carboxylatovinyl)-alpha-D-glucosamine + phosphate  (intracellular)
   Genes: A9601_14991

28. phosphoenolpyruvate:N-acetyl-D-mannosamine-6-phosphate C-(1-carboxyvinyl)transferase (phosphate-hydrolysing, 2-carboxy-2-oxoethyl-forming), EC 2.5.1.56, 2.5.1.57
   N-acetyl-D-mannosamine-6-phosphate + H2O + phosphoenolpyruvate ⇌ N-acetylneuraminate-9-phosphate + phosphate  (intracellular)
   Genes: A9601_14241

Subsystem: Amino sugar and nucleotide sugar metabolism